Lactobacillus iners UPII 143-D (Tjmoutinho/Lactobacillus): superpathway of chorismate metabolism
Organism: Lactobacillus iners
3 reactions and 1 gene.
The model file names no subsystems; reactions are grouped by the subsystem or pathway that their identifiers have in BiGG, VMH, KEGG or MetaCyc, so a group may be only a fragment of its pathway.

1. GTP 7,8-8,9-dihydrolase (rxn00299_c), EC 3.5.4.16
   H2O + GTP -> Formate + H+ + 7,8-Dihydroneopterin 3'-triphosphate  (cytosol)
   Genes: 928327_._3_._peg_._538

2. 1,4-dihydroxy-2-naphthoate octaprenyltransferase (rxn08333_c), EC 2.5.1.74
   1-4-Dihydroxy-2-naphthoate + Farnesylfarnesylgeraniol -> CO2 + PPi + 2-Demethylmenaquinol 8  (cytosol)

3. S-adenosylmethione:2-demthylmenaquinole methyltransferase (menaquinone 8) (rxn08130_c), EC 2.1.1.163
   S-Adenosyl-L-methionine + 2-Demethylmenaquinol 8 -> S-Adenosyl-homocysteine + H+ + Menaquinol 8  (cytosol)